# Microbial metabolism in diverse environments - Orientia tsutsugamushi Ikeda
KEGG pathway ott01120
Organism: Orientia tsutsugamushi Ikeda (Prokaryotes > Bacteria > Alphaproteobacteria > Orientia)
Derived from the reference map by orthology, which does not show that the pathway is active here.
Class: Pathway map

## CAM (Crassulacean acid metabolism), light (module M00169, complete in this genome)
(1) (S)-Malate <=> Pyruvate + CO2. (S)-Malate + NADP+ <=> Pyruvate + CO2 + NADPH + H+ (R00216, EC 1.1.1.40). Catalysed by malate dehydrogenase (oxaloacetate-decarboxylating)(NADP+): tme (OTT_0582).
(2) Pyruvate <=> Phosphoenolpyruvate. ATP + Pyruvate + Orthophosphate <=> AMP + Phosphoenolpyruvate + Diphosphate (R00206, EC 2.7.9.1). Catalysed by pyruvate, orthophosphate dikinase: ppdK (OTT_0390).

## Further reactions
* Succinate <=> Fumarate. Quinone + Succinate <=> Hydroquinone + Fumarate (R02164, EC 1.3.5.1). Catalysed by succinate dehydrogenase flavoprotein subunit: sdhA (OTT_1955); succinate dehydrogenase iron-sulfur subunit: sdhB (OTT_1954); succinate dehydrogenase cytochrome b subunit: sdhC (OTT_1957); succinate dehydrogenase membrane anchor subunit: sdhD (OTT_1956).
* Fumarate <=> (S)-Malate. (S)-Malate <=> Fumarate + H2O (R01082, EC 4.2.1.2). Catalysed by fumarate hydratase, class II: fumC (OTT_0850).
* Oxaloacetate <=> (S)-Malate. (S)-Malate + NAD+ <=> Oxaloacetate + NADH + H+ (R00342, EC 1.1.1.37). Catalysed by malate dehydrogenase: mdh (OTT_1326).
* Succinate <=> Succinyl-CoA. ATP + Succinate + CoA <=> ADP + Orthophosphate + Succinyl-CoA (R00405, EC 6.2.1.5). Catalysed by succinyl-CoA synthetase alpha subunit: sucD (OTT_1348); succinyl-CoA synthetase beta subunit: sucC (OTT_1349).
* 2-Oxoglutarate <=> Isocitrate. Isocitrate + NADP+ <=> 2-Oxoglutarate + CO2 + NADPH + H+ (R00267, EC 1.1.1.42). Catalysed by isocitrate dehydrogenase: icd (OTT_1639).
* Isocitrate <=> Oxalosuccinate. Isocitrate + NADP+ <=> Oxalosuccinate + NADPH + H+ (R01899, EC 1.1.1.42). Catalysed by isocitrate dehydrogenase: icd.
* Oxalosuccinate <=> 2-Oxoglutarate. Oxalosuccinate <=> 2-Oxoglutarate + CO2 (R00268, EC 1.1.1.42). Catalysed by isocitrate dehydrogenase: icd.
* 3-Phospho-D-glycerate <=> 3-Phospho-D-glyceroyl phosphate. ATP + 3-Phospho-D-glycerate <=> ADP + 3-Phospho-D-glyceroyl phosphate (R01512, EC 2.7.2.3). Catalysed by phosphoglycerate kinase: pgk (OTT_0004).
* 3-Phospho-D-glyceroyl phosphate <=> D-Glyceraldehyde 3-phosphate. D-Glyceraldehyde 3-phosphate + Orthophosphate + NAD+ <=> 3-Phospho-D-glyceroyl phosphate + NADH + H+ (R01061, EC 1.2.1.12). Catalysed by glyceraldehyde 3-phosphate dehydrogenase (phosphorylating): gap (OTT_0003).
* D-Glyceraldehyde 3-phosphate <=> Glycerone phosphate (R01015, EC 5.3.1.1). Catalysed by triosephosphate isomerase (TIM): tpiA (OTT_1338).
* D-Ribose 5-phosphate <=> D-Ribulose 5-phosphate (R01056, EC 5.3.1.6). Catalysed by ribose 5-phosphate isomerase B: lacA (OTT_0044).
* Glycine <=> L-Serine. 5,10-Methylenetetrahydrofolate + Glycine + H2O <=> Tetrahydrofolate + L-Serine (R00945, EC 2.1.2.1). Catalysed by glycine hydroxymethyltransferase: glyA (OTT_1380).
* 10-Formyltetrahydrofolate <=> 5,10-Methenyltetrahydrofolate. 5,10-Methenyltetrahydrofolate + H2O <=> 10-Formyltetrahydrofolate + H+ (R01655, EC 3.5.4.9). Catalysed by methylenetetrahydrofolate dehydrogenase (NADP+) / methenyltetrahydrofolate cyclohydrolase: folD (OTT_1323).
* 5,10-Methenyltetrahydrofolate <=> 5,10-Methylenetetrahydrofolate. 5,10-Methylenetetrahydrofolate + NADP+ <=> 5,10-Methenyltetrahydrofolate + NADPH (R01220, EC 1.5.1.5). Catalysed by methylenetetrahydrofolate dehydrogenase (NADP+) / methenyltetrahydrofolate cyclohydrolase: folD.
* (2R)-3-Sulfolactate <=> 3-Sulfopyruvate. (2R)-3-Sulfolactate + NAD+ <=> 3-Sulfopyruvate + NADH + H+ (R07136, EC 1.1.1.37). Catalysed by malate dehydrogenase: mdh.
* L-Aspartate <=> 4-Phospho-L-aspartate. ATP + L-Aspartate <=> ADP + 4-Phospho-L-aspartate (R00480, EC 2.7.2.4). Catalysed by aspartate kinase: lysC (OTT_0679).
* 4-Phospho-L-aspartate <=> L-Aspartate 4-semialdehyde. L-Aspartate 4-semialdehyde + Orthophosphate + NADP+ <=> 4-Phospho-L-aspartate + NADPH + H+ (R02291, EC 1.2.1.11). Catalysed by aspartate-semialdehyde dehydrogenase: asd (OTT_1194).
* Pyruvate <=> Acetyl-CoA. Pyruvate + CoA + NAD+ <=> Acetyl-CoA + CO2 + NADH + H+ (R00209, EC 1.2.1.104). Catalysed by dihydrolipoyl dehydrogenase: pdhD (OTT_1546).
* L-Glutamate <=> 2-Oxoglutarate. L-Glutamate + NAD+ + H2O <=> 2-Oxoglutarate + Ammonia + NADH + H+ (R00243, EC 1.4.1.2). Catalysed by glutamate dehydrogenase: OTT_1868.
* 2-Oxoglutarate <=> Succinyl-CoA. 2-Oxoglutarate + CoA + NAD+ <=> Succinyl-CoA + CO2 + NADH + H+ (R08549, EC 1.2.1.105). Catalysed by 2-oxoglutarate dehydrogenase E1 component: sucA (OTT_0628); dihydrolipoyl dehydrogenase: pdhD; 2-oxoglutarate dehydrogenase E2 component (dihydrolipoamide succinyltransferase): sucB (OTT_0629).
* L-Glutamate <=> L-Glutamyl-tRNA(Glu). tRNA(Glu) + L-Glutamate + ATP <=> L-Glutamyl-tRNA(Glu) + Diphosphate + AMP (R05578, EC 6.1.1.17). Catalysed by glutamyl-tRNA synthetase: gltX1 (OTT_0777), gltX2 (OTT_0973).
* 5-Aminolevulinate <=> Porphobilinogen. 2 5-Aminolevulinate <=> Porphobilinogen + 2 H2O (R00036, EC 4.2.1.24). Catalysed by porphobilinogen synthase: hemB (OTT_0739).
* Porphobilinogen <=> Hydroxymethylbilane. 4 Porphobilinogen + H2O <=> Hydroxymethylbilane + 4 Ammonia (R00084, EC 2.5.1.61). Catalysed by hydroxymethylbilane synthase: hemC (OTT_1638).
* L-Serine <=> 5,10-Methylenetetrahydromethanopterin. L-Serine + 5,6,7,8-Tetrahydromethanopterin <=> 5,10-Methylenetetrahydromethanopterin + Glycine + H2O (R09099, EC 2.1.2.1). Catalysed by glycine hydroxymethyltransferase: glyA.
* 4-Hydroxybenzoate <=> Phenol. 4-Hydroxybenzoate <=> Phenol + CO2 (R01238, EC 4.1.1.61). Catalysed by flavin prenyltransferase: ubiX (OTT_1083).
* L-Aspartate 4-semialdehyde <=> (2S,4S)-4-Hydroxy-2,3,4,5-tetrahydrodipicolinate. L-Aspartate 4-semialdehyde + Pyruvate <=> (2S,4S)-4-Hydroxy-2,3,4,5-tetrahydrodipicolinate + H2O (R10147, EC 4.3.3.7). Catalysed by 4-hydroxy-tetrahydrodipicolinate synthase: dapA (OTT_0083).
* Ammonia <=> L-Glutamine. ATP + L-Glutamate + Ammonia <=> ADP + Orthophosphate + L-Glutamine (R00253, EC 6.3.1.2). Catalysed by glutamine synthetase: glnA (OTT_1256).
* N-Succinyl-LL-2,6-diaminoheptanedioate <=> LL-2,6-Diaminoheptanedioate. N-Succinyl-LL-2,6-diaminoheptanedioate + H2O <=> Succinate + LL-2,6-Diaminoheptanedioate (R02734, EC 3.5.1.18). Catalysed by succinyl-diaminopimelate desuccinylase: dapE (OTT_0792).
* D-Allose 6-phosphate <=> D-Allulose 6-phosphate (R09030, EC 5.3.1.6). Catalysed by ribose 5-phosphate isomerase B: lacA.
* 2,3,4,5-Tetrahydrodipicolinate <=> (2S,4S)-4-Hydroxy-2,3,4,5-tetrahydrodipicolinate. 2,3,4,5-Tetrahydrodipicolinate + NAD+ + H2O <=> (2S,4S)-4-Hydroxy-2,3,4,5-tetrahydrodipicolinate + NADH + H+ (R04198, EC 1.17.1.8). Catalysed by 4-hydroxy-tetrahydrodipicolinate reductase: dapB (OTT_0019).
* 2,3,4,5-Tetrahydrodipicolinate <=> (2S,4S)-4-Hydroxy-2,3,4,5-tetrahydrodipicolinate. 2,3,4,5-Tetrahydrodipicolinate + NADP+ + H2O <=> (2S,4S)-4-Hydroxy-2,3,4,5-tetrahydrodipicolinate + NADPH + H+ (R04199, EC 1.17.1.8). Catalysed by 4-hydroxy-tetrahydrodipicolinate reductase: dapB.
* 2,3,4,5-Tetrahydrodipicolinate <=> N-Succinyl-2-L-amino-6-oxoheptanedioate. Succinyl-CoA + 2,3,4,5-Tetrahydrodipicolinate + H2O <=> CoA + N-Succinyl-2-L-amino-6-oxoheptanedioate (R04365, EC 2.3.1.117). Catalysed by 2,3,4,5-tetrahydropyridine-2,6-dicarboxylate N-succinyltransferase: dapD (OTT_1615).

## Other genes on the map
* OTT_0568: putative ferredoxin, 2Fe-2S (andrenodoxin-like) [K04755]

## Modules complete in this genome
* CAM (Crassulacean acid metabolism), light (M00169)
